AGORA2 Helicobacter pylori MALT: genome-scale metabolic model of Helicobacter pylori MALT (version 2.01)
AGORA2 reconstructs the metabolism of human-associated microbes: drafts from KBase/ModelSEED refined with the DEMETER pipeline (Heinken et al. 2023, PMID 36658342).

The model has 1042 reactions, 981 metabolites and 410 genes. Metabolites by compartment: cytoplasm 781, extracellular 100, periplasm 100.
Reactions are grouped by the subsystem they have in other AGORA2 strains.

Subsystems (reactions, genes):
- Transport, periplasmatic: 201, 0
- Glycerophospholipid metabolism: 123, 11
- Exchange/demand reaction: 116, 92
- Fatty acid synthesis: 98, 5
- Nucleotide interconversion: 47, 18
- Cell wall biosynthesis: 32, 16
- Lipopolysaccharide biosynthesis: 31, 14
- Folate metabolism: 23, 14
- Glycolysis/gluconeogenesis: 20, 15
- Ubiquinone and other terpenoid-quinone biosynthesis: 19, 8
- Peptide metabolism: 18, 2
- Pentose phosphate pathway: 18, 10
- Arginine and proline metabolism: 17, 13
- Citric acid cycle: 14, 13
- Valine, leucine, and isoleucine metabolism: 13, 6
- Terpenoid backbone biosynthesis: 13, 6
- CoA synthesis: 11, 9
- Purine synthesis: 11, 3
- Vitamin B2 metabolism: 11, 10
- NAD metabolism: 11, 6
- Lysine metabolism: 10, 10
- Vitamin B12 metabolism: 10, 1
- Glycine, serine, alanine, and threonine metabolism: 10, 10
- Pyrimidine synthesis: 10, 11
- Phenylalanine metabolism: 10, 9
- Tryptophan metabolism: 9, 11
- Alanine and aspartate metabolism: 9, 7
- Methionine and cysteine metabolism: 9, 7
- Fatty acid oxidation: 8, 4
- Biotin metabolism: 8, 7
- Heme synthesis: 8, 7
- Vitamin B6 metabolism: 7, 8
- Thiamine metabolism: 7, 10
- Glutathione metabolism: 6, 3
- Fructose and mannose metabolism: 6, 5
- Purine catabolism: 6, 2
- Aminosugar metabolism: 5, 5
- Glutamate metabolism: 5, 4
- Respiration: 4, 4
- Drug metabolism: 4, 1
- Tyrosine metabolism: 4, 3
- Unassigned: 4, 2
- Pyruvate metabolism: 3, 7
- Urea cycle: 3, 2
- Cholesterol metabolism: 3, 2
- ROS detoxification: 3, 5
- Nucleotide salvage pathway: 2, 2
- Pyrimidine catabolism: 2, 2
- Nucleotide sugar metabolism: 2, 0
- Galactose metabolism: 2, 2
- tRNA Charging: 2, 2
- Benzoate degradation: 1, 1
- Propanoate metabolism: 1, 1
- Beta-alanine metabolism: 1, 1
- Aminobenzoate degradation: 1, 1
- Transport, extracellular: 1, 0
- Tetrahydrobiopterin metabolism: 1, 1
- Miscellaneous: 1, 2
- Selenoamino acid metabolism: 1, 1
- Histidine metabolism: 1, 1
- Oxidative phosphorylation: 1, 1
- Pentose and glucuronate interconversions: 1, 1
- Others: 1, 1
- Sulfur metabolism: 1, 1
- Reactions with no subsystem: 1, 0